A KEGG organism pathway
Organism: Streptomyces sp. SirexAA-E (Prokaryotes > Bacteria > Actinomycetota > Streptomyces)
Derived from the reference map by orthology, which does not show that the pathway is active here.
Only part of this genome's gene assignments is listed here. (part 2 of 9)

Reaction sequence 10:
(3) (S)-4-Amino-5-oxopentanoate <=> 5-Aminolevulinate. 5-Aminolevulinate <=> (S)-4-Amino-5-oxopentanoate (R02272, EC 5.4.3.8). Catalysed by glutamate-1-semialdehyde 2,1-aminomutase: SACTE_2731.
(4) 5-Aminolevulinate <=> Porphobilinogen. 2 5-Aminolevulinate <=> Porphobilinogen + 2 H2O (R00036, EC 4.2.1.24). Catalysed by porphobilinogen synthase: SACTE_2777.
(5) Porphobilinogen <=> Hydroxymethylbilane. 4 Porphobilinogen + H2O <=> Hydroxymethylbilane + 4 Ammonia (R00084, EC 2.5.1.61). Catalysed by hydroxymethylbilane synthase: SACTE_2779, SACTE_6475.
(6) Hydroxymethylbilane <=> Uroporphyrinogen III. Hydroxymethylbilane <=> Uroporphyrinogen III + H2O (R03165, EC 4.2.1.75). Catalysed by uroporphyrinogen-III synthase: SACTE_2436; uroporphyrinogen III methyltransferase / synthase: SACTE_2778.
(7) Uroporphyrinogen III <=> Coproporphyrinogen III. Uroporphyrinogen III <=> Coproporphyrinogen III + 4 CO2 (R03197, EC 4.1.1.37). Catalysed by uroporphyrinogen decarboxylase: SACTE_5259.
(8) Coproporphyrinogen III <=> Protoporphyrinogen IX. Coproporphyrinogen III + 2 S-Adenosyl-L-methionine <=> Protoporphyrinogen IX + 2 CO2 + 2 L-Methionine + 2 5'-Deoxyadenosine (R06895, EC 1.3.98.3). Catalysed by oxygen-independent coproporphyrinogen III oxidase: SACTE_5936.
(9) Protoporphyrinogen IX <=> Protoporphyrin. Protoporphyrinogen IX + 3 Oxygen <=> Protoporphyrin + 3 Hydrogen peroxide (R03222, EC 1.3.3.4). Catalysed by protoporphyrinogen/coproporphyrinogen III oxidase: SACTE_5262.
(10) Protoporphyrin <=> Heme. Protoporphyrin + Fe2+ <=> Heme + 2 H+ (R00310, EC 4.98.1.1). Catalysed by protoporphyrin/coproporphyrin ferrochelatase: SACTE_5018.

Reaction sequence 11:
(1) Cob(II)yrinate a,c diamide <=> Adenosyl cobyrinate a,c diamide. 2 ATP + 2 Cob(II)yrinate a,c diamide + [Reduced NADPH---hemoprotein reductase] <=> 2 Triphosphate + 2 Adenosyl cobyrinate a,c diamide + [Oxidized NADPH---hemoprotein reductase] (R12184, EC 2.5.1.17). Catalysed by cob(I)alamin adenosyltransferase: SACTE_4575; cob(I)alamin adenosyltransferase: SACTE_1277.
(2) Adenosyl cobyrinate a,c diamide <=> Adenosyl cobyrinate hexaamide. Adenosyl cobyrinate a,c diamide + 4 L-Glutamine + 4 ATP + 4 H2O <=> Adenosyl cobyrinate hexaamide + 4 L-Glutamate + 4 Orthophosphate + 4 ADP (R05225, EC 6.3.5.10). Catalysed by adenosylcobyric acid synthase: SACTE_1275.
(3) Adenosyl cobyrinate hexaamide <=> Adenosyl cobinamide. ATP + Adenosyl cobyrinate hexaamide + (R)-1-Aminopropan-2-ol <=> ADP + Orthophosphate + Adenosyl cobinamide (R07302, EC 6.3.1.10). Catalysed by adenosylcobinamide-phosphate synthase: SACTE_1274.
(4) Adenosyl cobinamide <=> Adenosyl cobinamide phosphate. Adenosyl cobinamide + ATP <=> Adenosyl cobinamide phosphate + ADP (R05221, EC 2.7.1.156). Catalysed by adenosylcobinamide kinase / adenosylcobinamide-phosphate guanylyltransferase: SACTE_1598. Alternatively: Adenosyl cobinamide + GTP <=> Adenosyl cobinamide phosphate + GDP (R06558, EC 2.7.1.156). Catalysed by adenosylcobinamide kinase / adenosylcobinamide-phosphate guanylyltransferase: SACTE_1598.
* Alternative to steps 3-4: Adenosyl cobyrinate hexaamide <=> Adenosyl cobinamide phosphate. Adenosyl cobyrinate hexaamide + D-1-Aminopropan-2-ol O-phosphate + ATP <=> Adenosyl cobinamide phosphate + ADP + Orthophosphate (R06529, EC 6.3.1.10). Catalysed by adenosylcobinamide-phosphate synthase: SACTE_1274.
(5) Adenosyl cobinamide phosphate <=> Adenosine-GDP-cobinamide. Adenosyl cobinamide phosphate + GTP <=> Adenosine-GDP-cobinamide + Diphosphate (R05222, EC 2.7.7.62). Catalysed by adenosylcobinamide kinase / adenosylcobinamide-phosphate guanylyltransferase: SACTE_1598.
(6) New starting compound: Dimethylbenzimidazole <=> N1-(5-Phospho-alpha-D-ribosyl)-5,6-dimethylbenzimidazole. Nicotinate D-ribonucleotide + Dimethylbenzimidazole <=> Nicotinate + N1-(5-Phospho-alpha-D-ribosyl)-5,6-dimethylbenzimidazole + H+ (R04148, EC 2.4.2.21). Catalysed by nicotinate-nucleotide--dimethylbenzimidazole phosphoribosyltransferase: SACTE_0960, SACTE_1599.
(7) N1-(5-Phospho-alpha-D-ribosyl)-5,6-dimethylbenzimidazole <=> alpha-Ribazole. N1-(5-Phospho-alpha-D-ribosyl)-5,6-dimethylbenzimidazole + H2O <=> alpha-Ribazole + Orthophosphate (R04594, EC 3.1.3.73). Catalysed by ribonuclease H / adenosylcobalamin/alpha-ribazole phosphatase: SACTE_1789.
(8) Adenosine-GDP-cobinamide + alpha-Ribazole <=> Cobamide coenzyme. Cobamide coenzyme + GMP <=> Adenosine-GDP-cobinamide + alpha-Ribazole (R05223, EC 2.7.8.26). Catalysed by adenosylcobinamide-GDP ribazoletransferase: SACTE_1601.

Reaction sequence 12:
(1) GTP <=> 2,5-Diamino-6-(5-phospho-D-ribosylamino)pyrimidin-4(3H)-one. GTP + 4 H2O <=> Formate + 2,5-Diamino-6-(5-phospho-D-ribosylamino)pyrimidin-4(3H)-one + 2 Orthophosphate (R00425, EC 3.5.4.25). Catalysed by 3,4-dihydroxy 2-butanone 4-phosphate synthase / GTP cyclohydrolase II: SACTE_0856.
(2) 2,5-Diamino-6-(5-phospho-D-ribosylamino)pyrimidin-4(3H)-one <=> 5-Amino-6-(5'-phosphoribosylamino)uracil. 2,5-Diamino-6-(5-phospho-D-ribosylamino)pyrimidin-4(3H)-one + H2O <=> 5-Amino-6-(5'-phosphoribosylamino)uracil + Ammonia (R03459, EC 3.5.4.26). Catalysed by diaminohydroxyphosphoribosylaminopyrimidine deaminase / 5-amino-6-(5-phosphoribosylamino)uracil reductase: SACTE_0859.
(3) 5-Amino-6-(5'-phosphoribosylamino)uracil <=> 5-Amino-6-(5'-phospho-D-ribitylamino)uracil. 5-Amino-6-(5'-phospho-D-ribitylamino)uracil + NADP+ <=> 5-Amino-6-(5'-phosphoribosylamino)uracil + NADPH + H+ (R03458, EC 1.1.1.193). Catalysed by diaminohydroxyphosphoribosylaminopyrimidine deaminase / 5-amino-6-(5-phosphoribosylamino)uracil reductase: SACTE_0859.
(4) 5-Amino-6-(5'-phospho-D-ribitylamino)uracil <=> 5-Amino-6-(1-D-ribitylamino)uracil. 5-Amino-6-(5'-phospho-D-ribitylamino)uracil + H2O <=> 5-Amino-6-(1-D-ribitylamino)uracil + Orthophosphate (R07280, EC 3.1.3.104). Catalysed by FMN hydrolase / 5-amino-6-(5-phospho-D-ribitylamino)uracil phosphatase: SACTE_2688.
(5) New starting compound: D-Ribulose 5-phosphate <=> L-3,4-Dihydroxybutan-2-one 4-phosphate. D-Ribulose 5-phosphate <=> L-3,4-Dihydroxybutan-2-one 4-phosphate + Formate (R07281, EC 4.1.99.12). Catalysed by 3,4-dihydroxy 2-butanone 4-phosphate synthase / GTP cyclohydrolase II: SACTE_0856.
(6) 5-Amino-6-(1-D-ribitylamino)uracil + L-3,4-Dihydroxybutan-2-one 4-phosphate <=> 6,7-Dimethyl-8-(D-ribityl)lumazine. 5-Amino-6-(1-D-ribitylamino)uracil + L-3,4-Dihydroxybutan-2-one 4-phosphate <=> 6,7-Dimethyl-8-(D-ribityl)lumazine + 2 H2O + Orthophosphate (R04457, EC 2.5.1.78). Catalysed by 6,7-dimethyl-8-ribityllumazine synthase: SACTE_0855.
(7) 6,7-Dimethyl-8-(D-ribityl)lumazine <=> Riboflavin. 2 6,7-Dimethyl-8-(D-ribityl)lumazine <=> Riboflavin + 5-Amino-6-(1-D-ribitylamino)uracil (R00066, EC 2.5.1.9). Catalysed by riboflavin synthase: SACTE_0858.
(8) Riboflavin <=> FMN. ATP + Riboflavin <=> ADP + FMN (R00549, EC 2.7.1.26). Catalysed by riboflavin kinase / FMN adenylyltransferase: SACTE_4885.
(9) FMN <=> FAD. ATP + FMN <=> Diphosphate + FAD (R00161, EC 2.7.7.2). Catalysed by riboflavin kinase / FMN adenylyltransferase: SACTE_4885.

Reaction sequence 13:
(1) Oxaloacetate <=> Phosphoenolpyruvate. GTP + Oxaloacetate <=> GDP + Phosphoenolpyruvate + CO2 (R00431, EC 4.1.1.32). Catalysed by phosphoenolpyruvate carboxykinase (GTP): SACTE_4224. Alternatively: ITP + Oxaloacetate <=> IDP + Phosphoenolpyruvate + CO2 (R00726, EC 4.1.1.32). Catalysed by phosphoenolpyruvate carboxykinase (GTP): SACTE_4224.
(2) Phosphoenolpyruvate <=> 2-Phospho-D-glycerate. Reaction R00658 (SACTE_2556), as in step 9 of reaction sequence 6.
(3) 2-Phospho-D-glycerate <=> 3-Phospho-D-glycerate. Reaction R01518 (SACTE_3666), as in step 8 of reaction sequence 6.
(4) 3-Phospho-D-glycerate <=> 3-Phospho-D-glyceroyl phosphate. Reaction R01512 (SACTE_1368), as in step 7 of reaction sequence 6.
(5) 3-Phospho-D-glyceroyl phosphate <=> D-Glyceraldehyde 3-phosphate. Reaction R01061 (SACTE_0169, SACTE_1369, SACTE_5983), as in step 6 of reaction sequence 6.
(6) D-Glyceraldehyde 3-phosphate <=> Glycerone phosphate. Reaction R01015 (SACTE_1367), as in step 5 of reaction sequence 6.
(7) Glycerone phosphate + D-Glyceraldehyde 3-phosphate <=> D-Fructose 1,6-bisphosphate. Reaction R01068 (SACTE_2360, SACTE_3078), as in step 4 of reaction sequence 6.
(8) D-Fructose 1,6-bisphosphate <=> D-Fructose 6-phosphate. D-Fructose 1,6-bisphosphate + H2O <=> D-Fructose 6-phosphate + Orthophosphate (R00762, EC 3.1.3.11). Catalysed by fructose-1,6-bisphosphatase II: SACTE_4298.

Reaction sequence 14:
(1) D-Glyceraldehyde 3-phosphate + Pyruvate <=> 1-Deoxy-D-xylulose 5-phosphate. Pyruvate + D-Glyceraldehyde 3-phosphate <=> 1-Deoxy-D-xylulose 5-phosphate + CO2 (R05636, EC 2.2.1.7). Catalysed by 1-deoxy-D-xylulose-5-phosphate synthase: SACTE_5243.
(2) 1-Deoxy-D-xylulose 5-phosphate <=> 2-C-Methyl-D-erythritol 4-phosphate. 2-C-Methyl-D-erythritol 4-phosphate + NADP+ <=> 1-Deoxy-D-xylulose 5-phosphate + NADPH + H+ (R05688, EC 1.1.1.267). Catalysed by 1-deoxy-D-xylulose-5-phosphate reductoisomerase: SACTE_4868.
(3) 2-C-Methyl-D-erythritol 4-phosphate <=> 4-(Cytidine 5'-diphospho)-2-C-methyl-D-erythritol. 2-C-Methyl-D-erythritol 4-phosphate + CTP <=> 4-(Cytidine 5'-diphospho)-2-C-methyl-D-erythritol + Diphosphate (R05633, EC 2.7.7.60). Catalysed by 2-C-methyl-D-erythritol 4-phosphate cytidylyltransferase: SACTE_3674.
(4) 4-(Cytidine 5'-diphospho)-2-C-methyl-D-erythritol <=> 2-Phospho-4-(cytidine 5'-diphospho)-2-C-methyl-D-erythritol. 4-(Cytidine 5'-diphospho)-2-C-methyl-D-erythritol + ATP <=> 2-Phospho-4-(cytidine 5'-diphospho)-2-C-methyl-D-erythritol + ADP (R05634, EC 2.7.1.148). Catalysed by 4-diphosphocytidyl-2-C-methyl-D-erythritol kinase: SACTE_2612.
(5) 2-Phospho-4-(cytidine 5'-diphospho)-2-C-methyl-D-erythritol <=> 2-C-Methyl-D-erythritol 2,4-cyclodiphosphate. 2-Phospho-4-(cytidine 5'-diphospho)-2-C-methyl-D-erythritol <=> 2-C-Methyl-D-erythritol 2,4-cyclodiphosphate + CMP (R05637, EC 4.6.1.12). Catalysed by 2-C-methyl-D-erythritol 2,4-cyclodiphosphate synthase: SACTE_3675.
(6) 2-C-Methyl-D-erythritol 2,4-cyclodiphosphate <=> 1-Hydroxy-2-methyl-2-butenyl 4-diphosphate. 2-C-Methyl-D-erythritol 2,4-cyclodiphosphate + 2 Reduced ferredoxin <=> 1-Hydroxy-2-methyl-2-butenyl 4-diphosphate + H2O + 2 Oxidized ferredoxin (R08689, EC 1.17.7.1). Catalysed by (E)-4-hydroxy-3-methylbut-2-enyl-diphosphate synthase: SACTE_4870. Alternatively: 1-Hydroxy-2-methyl-2-butenyl 4-diphosphate + H2O + Oxidized flavodoxin <=> 2-C-Methyl-D-erythritol 2,4-cyclodiphosphate + Reduced flavodoxin (R10859, EC 1.17.7.3). Catalysed by (E)-4-hydroxy-3-methylbut-2-enyl-diphosphate synthase: SACTE_4870.
(7) 1-Hydroxy-2-methyl-2-butenyl 4-diphosphate <=> Isopentenyl diphosphate. 1-Hydroxy-2-methyl-2-butenyl 4-diphosphate + 2 Reduced ferredoxin + 2 H+ <=> Isopentenyl diphosphate + 2 Oxidized ferredoxin + H2O (R05884, EC 1.17.7.4). Catalysed by 4-hydroxy-3-methylbut-2-en-1-yl diphosphate reductase: SACTE_4304.
(8) Isopentenyl diphosphate <=> Dimethylallyl diphosphate (R01123, EC 5.3.3.2). Catalysed by isopentenyl-diphosphate Delta-isomerase: SACTE_5912.

Reaction sequence 15:
(1) L-Glutamyl-tRNA(Glu) <=> (S)-4-Amino-5-oxopentanoate. Reaction R04109 (SACTE_2780), as in step 2 of reaction sequence 10.
(2) (S)-4-Amino-5-oxopentanoate <=> 5-Aminolevulinate. Reaction R02272 (SACTE_2731), as in step 3 of reaction sequence 10.
(3) 5-Aminolevulinate <=> Porphobilinogen. Reaction R00036 (SACTE_2777), as in step 4 of reaction sequence 10.
(4) Porphobilinogen <=> Hydroxymethylbilane. Reaction R00084 (SACTE_2779, SACTE_6475), as in step 5 of reaction sequence 10.
(5) Hydroxymethylbilane <=> Uroporphyrinogen III. Reaction R03165 (SACTE_2436, SACTE_2778), as in step 6 of reaction sequence 10.
(6) Uroporphyrinogen III <=> Coproporphyrinogen III. Reaction R03197 (SACTE_5259), as in step 7 of reaction sequence 10.
(7) Coproporphyrinogen III <=> Coproporphyrin III. Coproporphyrinogen III + 3 Oxygen <=> Coproporphyrin III + 3 Hydrogen peroxide (R04178, EC 1.3.3.15). Catalysed by protoporphyrinogen/coproporphyrinogen III oxidase: SACTE_5262.
(8) Coproporphyrin III <=> Fe-coproporphyrin III. Fe-coproporphyrin III + 2 H+ <=> Coproporphyrin III + Fe2+ (R11329, EC 4.99.1.9). Catalysed by protoporphyrin/coproporphyrin ferrochelatase: SACTE_5018.
(9) Fe-coproporphyrin III <=> Heme. Fe-coproporphyrin III + 2 Hydrogen peroxide <=> Heme + 2 CO2 + 4 H2O (R11522, EC 1.3.98.5). Catalysed by hydrogen peroxide-dependent heme synthase: SACTE_5263.

Reaction sequence 16:
(1) ADP <=> dADP. dADP + Thioredoxin disulfide + H2O <=> Thioredoxin + ADP (R02017, EC 1.17.4.1). Catalysed by ribonucleoside-diphosphate reductase alpha chain: SACTE_4463, SACTE_4967; ribonucleoside-diphosphate reductase beta chain: SACTE_4462.
(2) dADP <=> dATP. ATP + dADP <=> ADP + dATP (R01137, EC 2.7.4.6). Catalysed by nucleoside-diphosphate kinase: SACTE_2033.
(3) New starting compound: GDP <=> dGDP. dGDP + Thioredoxin disulfide + H2O <=> GDP + Thioredoxin (R02019, EC 1.17.4.1). Catalysed by ribonucleoside-diphosphate reductase alpha chain: SACTE_4463, SACTE_4967; ribonucleoside-diphosphate reductase beta chain: SACTE_4462.
(4) dGDP <=> dGTP. ATP + dGDP <=> ADP + dGTP (R01857, EC 2.7.4.6). Catalysed by nucleoside-diphosphate kinase: SACTE_2033.
(5) New starting compound: CDP <=> dCDP. dCDP + Thioredoxin disulfide + H2O <=> Thioredoxin + CDP (R02024, EC 1.17.4.1). Catalysed by ribonucleoside-diphosphate reductase alpha chain: SACTE_4463, SACTE_4967; ribonucleoside-diphosphate reductase beta chain: SACTE_4462.
(6) dCDP <=> dCTP. ATP + dCDP <=> ADP + dCTP (R02326, EC 2.7.4.6). Catalysed by nucleoside-diphosphate kinase: SACTE_2033.
(7) New starting compound: UDP <=> dUDP. dUDP + Thioredoxin disulfide + H2O <=> Thioredoxin + UDP (R02018, EC 1.17.4.1). Catalysed by ribonucleoside-diphosphate reductase alpha chain: SACTE_4463, SACTE_4967; ribonucleoside-diphosphate reductase beta chain: SACTE_4462.
(8) dUDP <=> dUTP. ATP + dUDP <=> ADP + dUTP (R02331, EC 2.7.4.6). Catalysed by nucleoside-diphosphate kinase: SACTE_2033.

Reaction sequence 17:
(1) L-Glutamyl-tRNA(Glu) <=> (S)-4-Amino-5-oxopentanoate. Reaction R04109 (SACTE_2780), as in step 2 of reaction sequence 10.
(2) (S)-4-Amino-5-oxopentanoate <=> 5-Aminolevulinate. Reaction R02272 (SACTE_2731), as in step 3 of reaction sequence 10.
(3) 5-Aminolevulinate <=> Porphobilinogen. Reaction R00036 (SACTE_2777), as in step 4 of reaction sequence 10.
(4) Porphobilinogen <=> Hydroxymethylbilane. Reaction R00084 (SACTE_2779, SACTE_6475), as in step 5 of reaction sequence 10.
(5) Hydroxymethylbilane <=> Uroporphyrinogen III. Reaction R03165 (SACTE_2436, SACTE_2778), as in step 6 of reaction sequence 10.
(6) Uroporphyrinogen III <=> Precorrin 2. 2 S-Adenosyl-L-methionine + Uroporphyrinogen III <=> 2 S-Adenosyl-L-homocysteine + Precorrin 2 (R03194, EC 2.1.1.107). Catalysed by uroporphyrin-III C-methyltransferase / precorrin-2 dehydrogenase / sirohydrochlorin ferrochelatase: SACTE_0959; uroporphyrinogen III methyltransferase / synthase: SACTE_2778.
(7) Precorrin 2 <=> Sirohydrochlorin. Precorrin 2 + NAD+ <=> Sirohydrochlorin + NADH + H+ (R03947, EC 1.3.1.76). Catalysed by uroporphyrin-III C-methyltransferase / precorrin-2 dehydrogenase / sirohydrochlorin ferrochelatase: SACTE_0959.
(8) Sirohydrochlorin <=> Siroheme. Siroheme + 2 H+ <=> Fe2+ + Sirohydrochlorin (R02864, EC 4.99.1.4). Catalysed by uroporphyrin-III C-methyltransferase / precorrin-2 dehydrogenase / sirohydrochlorin ferrochelatase: SACTE_0959.

Reaction sequence 18:
(1) D-Fructose 6-phosphate <=> D-Glucosamine 6-phosphate. L-Glutamine + D-Fructose 6-phosphate <=> L-Glutamate + D-Glucosamine 6-phosphate (R00768, EC 2.6.1.16). Catalysed by glutamine---fructose-6-phosphate transaminase (isomerizing): SACTE_2276, SACTE_4012.
(2) D-Glucosamine 6-phosphate <=> alpha-D-Glucosamine 1-phosphate. alpha-D-Glucosamine 1-phosphate <=> D-Glucosamine 6-phosphate (R02060, EC 5.4.2.10). Catalysed by phosphoglucosamine mutase: SACTE_4002.
(3) alpha-D-Glucosamine 1-phosphate <=> N-Acetyl-alpha-D-glucosamine 1-phosphate. Acetyl-CoA + alpha-D-Glucosamine 1-phosphate <=> CoA + N-Acetyl-alpha-D-glucosamine 1-phosphate (R05332, EC 2.3.1.157). Catalysed by bifunctional UDP-N-acetylglucosamine pyrophosphorylase / glucosamine-1-phosphate N-acetyltransferase: SACTE_2584.
(4) N-Acetyl-alpha-D-glucosamine 1-phosphate <=> UDP-N-acetyl-alpha-D-glucosamine. UTP + N-Acetyl-alpha-D-glucosamine 1-phosphate <=> Diphosphate + UDP-N-acetyl-alpha-D-glucosamine (R00416, EC 2.7.7.23). Catalysed by bifunctional UDP-N-acetylglucosamine pyrophosphorylase / glucosamine-1-phosphate N-acetyltransferase: SACTE_2584.
(5) UDP-N-acetyl-alpha-D-glucosamine <=> UDP-N-acetyl-3-(1-carboxyvinyl)-D-glucosamine. Phosphoenolpyruvate + UDP-N-acetyl-alpha-D-glucosamine <=> UDP-N-acetyl-3-(1-carboxyvinyl)-D-glucosamine + Orthophosphate (R00660, EC 2.5.1.7). Catalysed by UDP-N-acetylglucosamine 1-carboxyvinyltransferase: SACTE_2429, SACTE_5218.
(6) UDP-N-acetyl-3-(1-carboxyvinyl)-D-glucosamine <=> UDP-N-acetylmuramate. UDP-N-acetylmuramate + NAD+ <=> UDP-N-acetyl-3-(1-carboxyvinyl)-D-glucosamine + NADH + H+ (R03191, EC 1.3.1.98). Catalysed by UDP-N-acetylmuramate dehydrogenase: SACTE_3946. Alternatively: UDP-N-acetylmuramate + NADP+ <=> UDP-N-acetyl-3-(1-carboxyvinyl)-D-glucosamine + NADPH + H+ (R03192, EC 1.3.1.98). Catalysed by UDP-N-acetylmuramate dehydrogenase: SACTE_3946.

Reaction sequence 19 (genes listed for only part of it):
(1) Geranylgeranyl diphosphate <=> Prephytoene diphosphate. 2 Geranylgeranyl diphosphate <=> Diphosphate + Prephytoene diphosphate (R02065, EC 2.5.1.32). Catalysed by 15-cis-phytoene synthase: SACTE_5155, SACTE_5923.
(2) Prephytoene diphosphate <=> 15-cis-Phytoene. Prephytoene diphosphate <=> Diphosphate + 15-cis-Phytoene (R04218, EC 2.5.1.32). Catalysed by 15-cis-phytoene synthase: SACTE_5155, SACTE_5923.
(3) 15-cis-Phytoene <=> 15,9'-dicis-Phytofluene. Reaction R09653.
(4) 15,9'-dicis-Phytofluene <=> 9,15,9'-tricis-zeta-Carotene. Reaction R09654.
(5) 9,15,9'-tricis-zeta-Carotene <=> 9,9'-dicis-zeta-Carotene. Reaction R09655.
(6) 9,9'-dicis-zeta-Carotene <=> 7,9,9'-tricis-Neurosporene. Reaction R09656.
(7) 7,9,9'-tricis-Neurosporene <=> 7,9,7',9'-tetracis-Lycopene. Reaction R09658.
(8) 7,9,7',9'-tetracis-Lycopene <=> Lycopene. Reaction R07512.
(9) From the product of step 2: 15-cis-Phytoene <=> all-trans-Phytofluene. 15-cis-Phytoene + Acceptor <=> all-trans-Phytofluene + Reduced acceptor (R09692, EC 1.3.99.28, 1.3.99.29, 1.3.99.31). Catalysed by phytoene desaturase: SACTE_5156.
(10) all-trans-Phytofluene <=> all-trans-zeta-Carotene. all-trans-Phytofluene + Acceptor <=> all-trans-zeta-Carotene + Reduced acceptor (R04787, EC 1.3.99.28, 1.3.99.29, 1.3.99.31). Catalysed by phytoene desaturase: SACTE_5156.
(11) all-trans-zeta-Carotene <=> all-trans-Neurosporene. all-trans-zeta-Carotene + Reduced acceptor + Oxygen <=> all-trans-Neurosporene + 2 H2O + Acceptor (R04798, EC 1.3.99.26, 1.3.99.28, 1.3.99.31). Catalysed by phytoene desaturase: SACTE_5156.
(12) all-trans-Neurosporene <=> Lycopene. all-trans-Neurosporene + Reduced acceptor + Oxygen <=> Lycopene + Acceptor + 2 H2O (R04800, EC 1.3.99.26, 1.3.99.31). Catalysed by phytoene desaturase: SACTE_5156.

Reaction sequence 20:
(1) Xanthine <=> Urate. Xanthine + NAD+ + H2O <=> Urate + NADH + H+ (R02103, EC 1.17.1.4). Catalysed by xanthine dehydrogenase YagR molybdenum-binding subunit: SACTE_0277; xanthine dehydrogenase YagS FAD-binding subunit: SACTE_0278.
(2) Urate <=> 5-Hydroxyisourate. Urate + Oxygen + H2O <=> 5-Hydroxyisourate + Hydrogen peroxide (R02106, EC 1.7.3.3). Catalysed by urate oxidase: SACTE_5453.
(3) 5-Hydroxyisourate <=> 5-Hydroxy-2-oxo-4-ureido-2,5-dihydro-1H-imidazole-5-carboxylate. 5-Hydroxyisourate + H2O <=> 5-Hydroxy-2-oxo-4-ureido-2,5-dihydro-1H-imidazole-5-carboxylate (R06601, EC 3.5.2.17). Catalysed by 5-hydroxyisourate hydrolase: SACTE_5452.
(4) 5-Hydroxy-2-oxo-4-ureido-2,5-dihydro-1H-imidazole-5-carboxylate <=> (S)-Allantoin. 5-Hydroxy-2-oxo-4-ureido-2,5-dihydro-1H-imidazole-5-carboxylate <=> (S)-Allantoin + CO2 (R06604, EC 4.1.1.97). Catalysed by 2-oxo-4-hydroxy-4-carboxy-5-ureidoimidazoline decarboxylase: SACTE_4105, SACTE_5451.
(5) (S)-Allantoin <=> Allantoate. (S)-Allantoin + H2O <=> Allantoate (R02425, EC 3.5.2.5). Catalysed by allantoinase: SACTE_5480.
(6) Allantoate <=> Urea. Allantoate + H2O <=> (S)-Ureidoglycolate + Urea (R02422, EC 3.5.3.4). Catalysed by allantoicase: SACTE_2075.

Reaction sequence 21:
(1) UDP <=> dUDP. Reaction R02018 (SACTE_4463, SACTE_4967, SACTE_4462), as in step 7 of reaction sequence 16.
(2) dUDP <=> dUTP. Reaction R02331 (SACTE_2033), as in step 8 of reaction sequence 16.
(3) dUTP <=> dUMP. dUTP + H2O <=> dUMP + Diphosphate (R02100, EC 3.6.1.23). Catalysed by dUTP diphosphatase: SACTE_5027.
(4) dUMP <=> dTMP. 5,10-Methylenetetrahydrofolate + dUMP + NADPH + H+ <=> Tetrahydrofolate + dTMP + NADP+ (R06613, EC 2.1.1.148). Catalysed by thymidylate synthase (FAD): SACTE_4914.
(5) dTMP <=> dTDP. ATP + dTMP <=> ADP + dTDP (R02094, EC 2.7.4.9). Catalysed by dTMP kinase: SACTE_2991.
(6) dTDP <=> dTTP. ATP + dTDP <=> ADP + dTTP (R02093, EC 2.7.4.6). Catalysed by nucleoside-diphosphate kinase: SACTE_2033.

Reaction sequence 22:
(1) Chorismate <=> 3-[(1-Carboxyvinyl)oxy]benzoate. Chorismate <=> 3-[(1-Carboxyvinyl)oxy]benzoate + H2O (R10666, EC 4.2.1.151). Catalysed by chorismate dehydratase: SACTE_3865.
(2) 3-[(1-Carboxyvinyl)oxy]benzoate <=> 6-Amino-6-deoxyfutalosine. S-Adenosyl-L-methionine + 3-[(1-Carboxyvinyl)oxy]benzoate + H2O <=> 6-Amino-6-deoxyfutalosine + L-Methionine + HCO3- (R10667, EC 2.5.1.120). Catalysed by aminodeoxyfutalosine synthase: SACTE_2714.
(3) 6-Amino-6-deoxyfutalosine <=> Futalosine. 6-Amino-6-deoxyfutalosine + H2O <=> Futalosine + Ammonia (R10695, EC 3.5.4.40). Catalysed by aminodeoxyfutalosine deaminase: SACTE_4848, SACTE_6096.
(4) Futalosine <=> Dehypoxanthine futalosine. Futalosine + H2O <=> Dehypoxanthine futalosine + Hypoxanthine (R08587, EC 3.2.2.26). Catalysed by futalosine hydrolase: SACTE_3764.
(5) Dehypoxanthine futalosine <=> Cyclic dehypoxanthine futalosine. Dehypoxanthine futalosine + S-Adenosyl-L-methionine <=> Cyclic dehypoxanthine futalosine + 5'-Deoxyadenosine + L-Methionine (R08588, EC 1.21.98.1). Catalysed by cyclic dehypoxanthinyl futalosine synthase: SACTE_3867.
(6) Cyclic dehypoxanthine futalosine <=> 1,4-Dihydroxy-6-naphthoate. Cyclic dehypoxanthine futalosine <=> 1,4-Dihydroxy-6-naphthoate + Glycerone (R08589, EC 4.1.99.29). Catalysed by 5,8-dihydroxy-2-naphthoate synthase: SACTE_3763.

Reaction sequence 23:
(1) Ammonia <=> L-Glutamine. ATP + L-Glutamate + Ammonia <=> ADP + Orthophosphate + L-Glutamine (R00253, EC 6.3.1.2). Catalysed by glutamine synthetase: SACTE_1034, SACTE_1619, SACTE_1629, SACTE_1676.
(2) L-Glutamine <=> Carbamoyl phosphate. 2 ATP + L-Glutamine + HCO3- + H2O <=> 2 ADP + Orthophosphate + L-Glutamate + Carbamoyl phosphate (R00575, EC 6.3.5.5). Catalysed by carbamoyl-phosphate synthase large subunit: SACTE_0887; carbamoyl-phosphate synthase small subunit: SACTE_0888.
(3) Carbamoyl phosphate <=> L-Citrulline. Carbamoyl phosphate + L-Ornithine <=> Orthophosphate + L-Citrulline (R01398, EC 2.1.3.3). Catalysed by ornithine carbamoyltransferase: SACTE_5114.
(4) L-Citrulline <=> N-(L-Arginino)succinate. ATP + L-Citrulline + L-Aspartate <=> AMP + Diphosphate + N-(L-Arginino)succinate (R01954, EC 6.3.4.5). Catalysed by argininosuccinate synthase: SACTE_5143.
(5) N-(L-Arginino)succinate <=> L-Arginine. N-(L-Arginino)succinate <=> Fumarate + L-Arginine (R01086, EC 4.3.2.1). Catalysed by argininosuccinate lyase: SACTE_0976.
(6) L-Arginine <=> CO2 + Ammonia. L-Arginine + 2 H2O <=> L-Ornithine + CO2 + 2 Ammonia (R13308, EC 3.5.3.27). Catalysed by arginine dihydrolase: SACTE_1709.

Reaction sequence 24:
(1) L-Glutamate <=> 4-Aminobutanoate. L-Glutamate <=> 4-Aminobutanoate + CO2 (R00261, EC 4.1.1.15). Catalysed by glutamate decarboxylase: SACTE_2860.
(2) 4-Aminobutanoate <=> Succinate semialdehyde. 4-Aminobutanoate + 2-Oxoglutarate <=> Succinate semialdehyde + L-Glutamate (R01648, EC 2.6.1.19). Catalysed by 4-aminobutyrate aminotransferase: SACTE_5605; 4-aminobutyrate aminotransferase / (S)-3-amino-2-methylpropionate transaminase / 5-aminovalerate transaminase: SACTE_4860. Alternatively: 4-Aminobutanoate + Pyruvate <=> Succinate semialdehyde + L-Alanine (R10178, EC 2.6.1.96). Catalysed by 4-aminobutyrate---pyruvate transaminase: SACTE_6541.
(3) Succinate semialdehyde <=> Succinate. Succinate semialdehyde + NAD+ + H2O <=> Succinate + NADH + H+ (R00713, EC 1.2.1.16). Catalysed by succinate-semialdehyde dehydrogenase / glutarate-semialdehyde dehydrogenase: SACTE_0275, SACTE_4047, SACTE_6059, SACTE_6233. Alternatively: Succinate semialdehyde + NADP+ + H2O <=> Succinate + NADPH + H+ (R00714, EC 1.2.1.16, 1.2.1.79). Catalysed by succinate-semialdehyde dehydrogenase / glutarate-semialdehyde dehydrogenase: SACTE_0275, SACTE_4047, SACTE_6059, SACTE_6233.

Reaction sequence 25:
(1) L-Glutamate <=> N-Acetyl-L-glutamate. Acetyl-CoA + L-Glutamate <=> CoA + N-Acetyl-L-glutamate (R00259, EC 2.3.1.1). Catalysed by amino-acid N-acetyltransferase: SACTE_2822; glutamate N-acetyltransferase / amino-acid N-acetyltransferase: SACTE_0983; N-acetylglutamate synthase: SACTE_4365.
(2) N-Acetyl-L-glutamate <=> N-Acetyl-L-glutamate 5-phosphate. ATP + N-Acetyl-L-glutamate <=> ADP + N-Acetyl-L-glutamate 5-phosphate (R02649, EC 2.7.2.8). Catalysed by acetylglutamate kinase: SACTE_0626, SACTE_0982, SACTE_1731.
(3) N-Acetyl-L-glutamate 5-phosphate <=> N-Acetyl-L-glutamate 5-semialdehyde. N-Acetyl-L-glutamate 5-semialdehyde + Orthophosphate + NADP+ <=> N-Acetyl-L-glutamate 5-phosphate + NADPH + H+ (R03443, EC 1.2.1.38). Catalysed by N-acetyl-gamma-glutamyl-phosphate reductase: SACTE_0985.
(4) N-Acetyl-L-glutamate 5-semialdehyde <=> N-Acetylornithine. N-Acetylornithine + 2-Oxoglutarate <=> N-Acetyl-L-glutamate 5-semialdehyde + L-Glutamate (R02283, EC 2.6.1.11). Catalysed by acetylornithine/N-succinyldiaminopimelate aminotransferase: SACTE_0981.
(5) N-Acetylornithine <=> L-Ornithine. N-Acetylornithine + L-Glutamate <=> L-Ornithine + N-Acetyl-L-glutamate (R02282, EC 2.3.1.35). Catalysed by glutamate N-acetyltransferase / amino-acid N-acetyltransferase: SACTE_0983.

Reaction sequence 26:
(1) IMP <=> Xanthosine 5'-phosphate. IMP + NAD+ + H2O <=> Xanthosine 5'-phosphate + NADH + H+ (R01130, EC 1.1.1.205). Catalysed by IMP dehydrogenase: SACTE_4038, SACTE_4039.
(2) Xanthosine 5'-phosphate <=> GMP. ATP + Xanthosine 5'-phosphate + Ammonia <=> AMP + Diphosphate + GMP (R01230, EC 6.3.5.2). Catalysed by GMP synthase (glutamine-hydrolysing): SACTE_4052. Alternatively: ATP + Xanthosine 5'-phosphate + L-Glutamine + H2O <=> AMP + Diphosphate + GMP + L-Glutamate (R01231, EC 6.3.5.2). Catalysed by GMP synthase (glutamine-hydrolysing): SACTE_4052.
(3) GMP <=> GDP. ATP + GMP <=> ADP + GDP (R00332, EC 2.7.4.8). Catalysed by guanylate kinase: SACTE_0883.
(4) GDP <=> GTP. ATP + GDP <=> ADP + GTP (R00330, EC 2.7.4.6). Catalysed by nucleoside-diphosphate kinase: SACTE_2033.

Reaction sequence 27:
(1) UMP <=> UDP. ATP + UMP <=> ADP + UDP (R00158, EC 2.7.4.22). Catalysed by uridylate kinase: SACTE_4829.
(2) UDP <=> UTP. ATP + UDP <=> ADP + UTP (R00156, EC 2.7.4.6). Catalysed by nucleoside-diphosphate kinase: SACTE_2033.
(3) UTP <=> CTP. ATP + UTP + Ammonia <=> ADP + Orthophosphate + CTP (R00571, EC 6.3.4.2). Catalysed by CTP synthase: SACTE_1204. Alternatively: ATP + UTP + L-Glutamine + H2O <=> ADP + Orthophosphate + CTP + L-Glutamate (R00573, EC 6.3.4.2). Catalysed by CTP synthase: SACTE_1204.
(4) CTP <=> CDP. ATP + CDP <=> ADP + CTP (R00570, EC 2.7.4.6). Catalysed by nucleoside-diphosphate kinase: SACTE_2033.

Reaction sequence 28:
(1) L-Aspartate <=> 4-Phospho-L-aspartate. Reaction R00480 (SACTE_3052), as in step 1 of reaction sequence 8.
(2) 4-Phospho-L-aspartate <=> L-Aspartate 4-semialdehyde. Reaction R02291 (SACTE_2066, SACTE_3051), as in step 2 of reaction sequence 8.
(3) L-Aspartate 4-semialdehyde <=> L-2,4-Diaminobutanoate. L-Glutamate + L-Aspartate 4-semialdehyde <=> 2-Oxoglutarate + L-2,4-Diaminobutanoate (R06977, EC 2.6.1.76). Catalysed by diaminobutyrate-2-oxoglutarate transaminase: SACTE_1285, SACTE_4960.
(4) L-2,4-Diaminobutanoate <=> N(gamma)-Acetyldiaminobutyrate. L-2,4-Diaminobutanoate + Acetyl-CoA <=> N(gamma)-Acetyldiaminobutyrate + CoA (R06978, EC 2.3.1.178). Catalysed by L-2,4-diaminobutyric acid acetyltransferase: SACTE_1284.
(5) N(gamma)-Acetyldiaminobutyrate <=> Ectoine. N(gamma)-Acetyldiaminobutyrate <=> H2O + Ectoine (R06979, EC 4.2.1.108). Catalysed by L-ectoine synthase: SACTE_1286.

Reaction sequence 29:
(1) L-Aspartate <=> Iminoaspartate. L-Aspartate + Oxygen <=> Iminoaspartate + Hydrogen peroxide (R00481, EC 1.4.3.16). Catalysed by L-aspartate oxidase: SACTE_2828.
(2) Iminoaspartate <=> Quinolinate. Quinolinate + 2 H2O + Orthophosphate <=> Iminoaspartate + Glycerone phosphate (R04292, EC 2.5.1.72). Catalysed by quinolinate synthase: SACTE_1588.
(3) Quinolinate <=> Nicotinate D-ribonucleotide. Nicotinate D-ribonucleotide + Diphosphate + CO2 <=> Quinolinate + 5-Phospho-alpha-D-ribose 1-diphosphate (R03348, EC 2.4.2.19). Catalysed by nicotinate-nucleotide pyrophosphorylase (carboxylating): SACTE_2827.
(4) Nicotinate D-ribonucleotide <=> Deamino-NAD+. ATP + Nicotinate D-ribonucleotide <=> Diphosphate + Deamino-NAD+ (R03005, EC 2.7.7.18). Catalysed by nicotinate-nucleotide adenylyltransferase: SACTE_1989.
(5) Deamino-NAD+ <=> NAD+. ATP + Deamino-NAD+ + L-Glutamine + H2O <=> AMP + Diphosphate + NAD+ + L-Glutamate (R00257, EC 6.3.5.1). Catalysed by NAD+ synthase (glutamine-hydrolysing): SACTE_1681.

This pathway is Metabolic pathways - Streptomyces sp. SirexAA-E.
KEGG pathway ssx01100
